Cardiolipin Biosynthesis CL(13:0/a-13:0/21:0/24:0) (PW272347)

Organism: Mus musculus
Category: Metabolic
Propagated by homology from PW197856

Description:
Cardiolipin (CL) is an important component of the inner mitochondrial membrane where it constitutes about 20% of the total lipid composition. It is essential for the optimal function of numerous enzymes that are involved in mitochondrial energy metabolism (Wikipedia). Cardiolipin biosynthesis occurs mainly in the mitochondria, but there also exists an alternative synthesis route for CDP-diacylglycerol that takes place in the endoplasmic reticulum. This second route may supplement this pathway. All membrane-localized enzymes are coloured dark green in the image. First, dihydroxyacetone phosphate (or glycerone phosphate) from glycolysis is used by the cytosolic enzyme glycerol-3-phosphate dehydrogenase [NAD(+)] to synthesize sn-glycerol 3-phosphate. Second, the mitochondrial outer membrane enzyme glycerol-3-phosphate acyltransferase esterifies an acyl-group to the sn-1 position of sn-glycerol 3-phosphate to form 1-acyl-sn-glycerol 3-phosphate (lysophosphatidic acid or LPA). Third, the enzyme 1-acyl-sn-glycerol-3-phosphate acyltransferase converts LPA into phosphatidic acid (PA or 1,2-diacyl-sn-glycerol 3-phosphate) by esterifying an acyl-group to the sn-2 position of the glycerol backbone. PA is then transferred to the inner mitochondrial membrane to continue cardiolipin synthesis. Fourth, magnesium-dependent phosphatidate cytidylyltransferase catalyzes the conversion of PA into CDP-diacylglycerol. Fifth, CDP-diacylglycerol--glycerol-3-phosphate 3-phosphatidyltransferase synthesizes phosphatidylglycerophosphate (PGP). Sixth, phosphatidylglycerophosphatase and protein-tyrosine phosphatase dephosphorylates PGP to form phosphatidylglycerol (PG). Last, cardiolipin synthase catalyzes the synthesis of cardiolipin by transferring a phosphatidyl group from a second CDP-diacylglycerol to PG. It requires a divalent metal cation cofactor.